KG11 (YunliEricHsieh/IMIC): Cell Envelope Biosynthesis
Organism: an organism or community that the file does not name
3 reactions and 2 genes.
The model file names no subsystems; reactions are grouped by the subsystem or pathway that their identifiers have in BiGG, VMH, KEGG or MetaCyc, so a group may be only a fragment of its pathway.

1. acyl-[acyl-carrier-protein] synthetase  (n-C16:1), EC 6.2.1.20
   ATP + ACP + hexadecenoate -> PPi + AMP + 2 H+ + Hexadecenoyl-ACP  (cytosol)
   Genes: gene-HRD57_08290.CDS and gene-HRD57_01135.CDS

2. laurate-[acyl-carrier-protein] ligase, EC 6.2.1.20
   ATP + ddca + ACP -> PPi + AMP + H+ + Dodecanoyl-ACP  (cytosol)
   Genes: gene-HRD57_08290.CDS and gene-HRD57_01135.CDS

3. acyl-[acyl-carrier-protein] synthetase  (n-C14:1), EC 6.2.1.20
   ATP + ACP + tetradecenoate -> PPi + AMP + 2 H+ + Tetradecenoyl-ACP  (cytosol)
   Genes: gene-HRD57_08290.CDS and gene-HRD57_01135.CDS

Genes: gene-HRD57_08290.CDS, gene-HRD57_01135.CDS